One subsystem of KBase model GCF_001518815.1, a genome-scale metabolic model of Pseudomonas oryzihabitans: 11 reactions and 13 genes.
The model file names no subsystems; reactions are grouped by the subsystem or pathway that their identifiers have in BiGG, VMH, KEGG or MetaCyc, so a group may be only a fragment of its pathway.

1. (S)-lactaldehyde:NAD+ oxidoreductase, EC 1.2.1.-, 1.2.1.21, 1.2.1.22
   H2O + NAD + L-Lactaldehyde <=> NADH + 2 H+ + L-Lactate  (cytosol)
   Genes: APT59_RS02375 or APT59_RS11885

2. Acetyl phosphate phosphohydrolase, EC 3.6.1.7
   H2O + Acetylphosphate => Phosphate + Acetate + H+  (cytosol)
   Genes: APT59_RS06730

3. (R)-S-Lactoylglutathione hydrolase, EC 3.1.2.6
   H2O + (R)-S-Lactoylglutathione => GSH + H+ + D-Lactate  (cytosol)
   Genes: APT59_RS10930

4. (R)-S-Lactoylglutathione methylglyoxal-lyase (isomerizing), EC 4.4.1.5
   (R)-S-Lactoylglutathione <=> GSH + 2-Oxopropanal  (cytosol)
   Genes: APT59_RS21145

5. (R)-Lactate:ferricytochrome-c 2-oxidoreductase, EC 1.1.2.4
   2 Cytochrome c3+ + D-Lactate <=> Pyruvate + 2 H+ + 2 Cytochrome c2+  (cytosol)
   Genes: APT59_RS05520 and APT59_RS00435

6. ATP:pyruvate,water phosphotransferase, EC 2.7.9.2
   H2O + ATP + Pyruvate => Phosphate + AMP + Phosphoenolpyruvate + 3 H+  (cytosol)
   Genes: APT59_RS06925

7. phosphate:oxaloacetate carboxy-lyase (adding phosphate;phosphoenolpyruvate-forming), EC 4.1.1.31
   Phosphate + Oxaloacetate + H+ <=> H2O + CO2 + Phosphoenolpyruvate  (cytosol)
   Genes: APT59_RS04355

8. (R)-Lactate:NAD+ oxidoreductase, EC 1.1.1.28
   NAD + D-Lactate <=> NADH + Pyruvate + H+  (cytosol)
   Genes: APT59_RS05520 and APT59_RS00435

9. acetyl-CoA:glyoxylate C-acetyltransferase (thioester-hydrolysing, carboxymethyl-forming), EC 2.3.3.9, 4.1.3.2
   H2O + Acetyl-CoA + Glyoxalate => CoA + H+ + L-Malate  (cytosol)
   Genes: APT59_RS21220

10. (S)-Malate:(acceptor) oxidoreductase, EC 1.1.5.4
   FAD + H+ + L-Malate <=> Oxaloacetate + FADH2  (cytosol)
   Genes: APT59_RS11440 and APT59_RS04930

11. (S)-Malate:NADP+ oxidoreductase(oxaloacetate-decarboxylating), EC 1.1.1.40
   NADP + L-Malate => NADPH + CO2 + Pyruvate  (cytosol)
   Genes: APT59_RS03110

Genes: APT59_RS11440, APT59_RS04930, APT59_RS05520, APT59_RS00435, APT59_RS06925, APT59_RS04355, APT59_RS02375, APT59_RS11885, APT59_RS06730, APT59_RS03110, APT59_RS10930, APT59_RS21220, APT59_RS21145

Subsystem: Pyruvate metabolism